Metabolic pathways - Mycolicibacterium madagascariense (part 6 of 10)
KEGG pathway mmag01100
Organism: Mycolicibacterium madagascariense (Prokaryotes > Bacteria > Actinomycetota > Mycolicibacterium)
Derived from the reference map by orthology, which does not show that the pathway is active here.

Further reactions
- Glutaryl-[acp] methyl ester <=> 3-Ketopimeloyl-[acp] methyl ester. Glutaryl-[acp] methyl ester + Malonyl-[acyl-carrier protein] <=> 3-Ketopimeloyl-[acp] methyl ester + CO2 + Acyl-carrier protein (R10119, EC 2.3.1.179). Catalysed by 3-oxoacyl-[acyl-carrier-protein] synthase II: fabF, MMAD_28230.
- 3-Ketopimeloyl-[acp] methyl ester <=> 3-Hydroxypimeloyl-[acp] methyl ester. 3-Ketopimeloyl-[acp] methyl ester + NADPH + H+ <=> 3-Hydroxypimeloyl-[acp] methyl ester + NADP+ (R10120, EC 1.1.1.100). Catalysed by 3-oxoacyl-[acyl-carrier protein] reductase: MMAD_00850, MMAD_01200, MMAD_02920, fabG_1, MMAD_15840, MMAD_18860, MMAD_19050, fabG_3, MMAD_27840, MMAD_27850, MMAD_33190, MMAD_33200, MMAD_36050, MMAD_39390, MMAD_48420, MMAD_50660.
- D-Ribulose 1-phosphate <=> Glycerone phosphate. D-Ribulose 1-phosphate <=> Glycerone phosphate + Glycolaldehyde (R12696, EC 4.1.2.17). Catalysed by L-fuculose-phosphate aldolase: fucA (MMAD_02000).
- 4-Hydroxy-3-polyprenylbenzoate <=> 2-Polyprenylphenol. 2-Polyprenylphenol + CO2 <=> 4-Hydroxy-3-polyprenylbenzoate (R04985, EC 4.1.1.98). Catalysed by flavin prenyltransferase: ubiX_1, ubiX_2.
- 2-Methoxy-6-all-trans-polyprenyl-1,4-benzoquinol <=> 5-Methoxy-2-methyl-3-(all-trans-polyprenyl)benzene-1,4-diol. S-Adenosyl-L-methionine + 2-Methoxy-6-all-trans-polyprenyl-1,4-benzoquinol <=> S-Adenosyl-L-homocysteine + 5-Methoxy-2-methyl-3-(all-trans-polyprenyl)benzene-1,4-diol (R09737, EC 2.1.1.201). Catalysed by demethylmenaquinone methyltransferase / 2-methoxy-6-polyprenyl-1,4-benzoquinol methylase: menG.
- UDP-glucose <=> UDP-glucuronate. UDP-glucose + H2O + 2 NAD+ <=> UDP-glucuronate + 2 NADH + 2 H+ (R00286, EC 1.1.1.22). Catalysed by UDPglucose 6-dehydrogenase: MMAD_04510.
- Xylitol <=> D-Xylulose. Xylitol + NAD+ <=> D-Xylulose + NADH + H+ (R01896, EC 1.1.1.14). Catalysed by L-iditol 2-dehydrogenase: MMAD_30130.
- D-Xylulose <=> D-Xylulose 5-phosphate. ATP + D-Xylulose <=> ADP + D-Xylulose 5-phosphate (R01639, EC 2.7.1.17). Catalysed by xylulokinase: MMAD_20550, MMAD_25250, xylB_1 (MMAD_27580), xylB_2 (MMAD_30150).
- 2-(1,2-Epoxy-1,2-dihydrophenyl)acetyl-CoA <=> 2-Oxepin-2(3H)-ylideneacetyl-CoA (R09837, EC 5.3.3.18). Catalysed by 2-(1,2-epoxy-1,2-dihydrophenyl)acetyl-CoA isomerase: MMAD_16110, MMAD_34920.
- 3-Oxo-5,6-dehydrosuberyl-CoA <=> 5-Carboxy-2-pentenoyl-CoA. 3-Oxo-5,6-dehydrosuberyl-CoA + CoA <=> 5-Carboxy-2-pentenoyl-CoA + Acetyl-CoA (R09839, EC 2.3.1.223). Catalysed by 2-(1,2-epoxy-1,2-dihydrophenyl)acetyl-CoA isomerase: MMAD_16110, MMAD_34920.
- 5-Carboxy-2-pentenoyl-CoA <=> (3S)-3-Hydroxyadipyl-CoA. 5-Carboxy-2-pentenoyl-CoA + H2O <=> (3S)-3-Hydroxyadipyl-CoA (R06942, EC 4.2.1.17). Catalysed by enoyl-CoA hydratase: echA17, MMAD_26230, MMAD_38380, MMAD_43120; 3-hydroxyacyl-CoA dehydrogenase / enoyl-CoA hydratase / 3-hydroxybutyryl-CoA epimerase: fadB.
- (3S)-3-Hydroxyadipyl-CoA <=> 3-Oxoadipyl-CoA. (3S)-3-Hydroxyadipyl-CoA + NAD+ <=> 3-Oxoadipyl-CoA + NADH + H+ (R06941, EC 1.1.1.157, 1.1.1.35). Catalysed by 3-hydroxybutyryl-CoA dehydrogenase: fadB2 (MMAD_08320); 3-hydroxyacyl-CoA dehydrogenase / enoyl-CoA hydratase / 3-hydroxybutyryl-CoA epimerase: fadB.
- 3-Oxoadipyl-CoA <=> Succinyl-CoA. Succinyl-CoA + Acetyl-CoA <=> CoA + 3-Oxoadipyl-CoA (R00829, EC 2.3.1.16). Catalysed by acetyl-CoA acyltransferase: MMAD_01300, MMAD_19640, MMAD_25170, MMAD_39360, MMAD_42470, ltp1.
- L-Galactose <=> L-Galactono-1,4-lactone. L-Galactose + NAD+ <=> L-Galactono-1,4-lactone + NADH + H+ (R07675, EC 1.1.1.122). Catalysed by D-threo-aldose 1-dehydrogenase: MMAD_48680.
- Isopenicillin N <=> Penicillin N (R04147, EC 5.1.1.17). Catalysed by isopenicillin-N epimerase: cefD (MMAD_03810).
- Pyruvate <=> L-Alanine. L-Alanine + 2-Oxoglutarate <=> Pyruvate + L-Glutamate (R00258, EC 2.6.1.2). Catalysed by alanine-synthesizing transaminase: MMAD_06800.
- 5,10-Methylenetetrahydromethanopterin <=> 5-Methyl-5,6,7,8-tetrahydromethanopterin. 5,10-Methylenetetrahydromethanopterin + Reduced coenzyme F420 <=> 5-Methyl-5,6,7,8-tetrahydromethanopterin + Coenzyme F420 (R04464, EC 1.5.98.2). Catalysed by 5,10-methylenetetrahydromethanopterin reductase: MMAD_05430, MMAD_39820.
- (6Z,9Z,12Z,15Z,18Z,21Z)-Tetracosahexaenoyl-CoA => (2E,6Z,9Z,12Z,15Z,18Z,21Z)-Tetracosaheptaenoyl-CoA. (6Z,9Z,12Z,15Z,18Z,21Z)-Tetracosahexaenoyl-CoA + Oxygen <=> (2E,6Z,9Z,12Z,15Z,18Z,21Z)-Tetracosaheptaenoyl-CoA + Hydrogen peroxide (R07934, EC 1.3.3.6). Catalysed by acyl-CoA oxidase: MMAD_36300.
- (6Z,9Z,12Z,15Z,18Z)-Tetracosapentaenoyl-CoA => (2E,6Z,9Z,12Z,15Z,18Z)-Tetracosahexaenoyl-CoA. (6Z,9Z,12Z,15Z,18Z)-Tetracosapentaenoyl-CoA + Oxygen <=> (2E,6Z,9Z,12Z,15Z,18Z)-Tetracosahexaenoyl-CoA + Hydrogen peroxide (R07950, EC 1.3.3.6). Catalysed by acyl-CoA oxidase: MMAD_36300.
- Anthraniloyl-CoA <=> 2-Methylquinolin-4-ol. Anthraniloyl-CoA + 2 Malonyl-CoA <=> 2-Methylquinolin-4-ol + 3 CO2 + 3 CoA (R12049, EC 2.3.1.-). Catalysed by acyl carrier protein: acpM (MMAD_35120).
- Indoleglycerol phosphate <=> Indole. Indoleglycerol phosphate <=> Indole + D-Glyceraldehyde 3-phosphate (R02340, EC 4.2.1.20). Catalysed by tryptophan synthase alpha chain: trpA; tryptophan synthase beta chain: trpB.
- Acetate <=> Acetyl-CoA. ATP + Acetate + CoA <=> AMP + Diphosphate + Acetyl-CoA (R00235, EC 6.2.1.1). Catalysed by acetyl-CoA synthetase: MMAD_49540.
- 2-Amino-3-carboxymuconate semialdehyde <=> 2-Aminomuconate semialdehyde. 2-Amino-3-carboxymuconate semialdehyde <=> 2-Aminomuconate semialdehyde + CO2 (R04323, EC 4.1.1.45). Catalysed by aminocarboxymuconate-semialdehyde decarboxylase: MMAD_10660.
- 2-Oxo-3-hydroxy-4-phosphobutanoate <=> O-Phospho-4-hydroxy-L-threonine. O-Phospho-4-hydroxy-L-threonine + 2-Oxoglutarate <=> 2-Oxo-3-hydroxy-4-phosphobutanoate + L-Glutamate (R05085, EC 2.6.1.52). Catalysed by phosphoserine aminotransferase: serC.
- Pyridoxine phosphate <=> Pyridoxal phosphate. Pyridoxine phosphate + Oxygen <=> Hydrogen peroxide + Pyridoxal phosphate (R00278, EC 1.4.3.5). Catalysed by pyridoxamine 5'-phosphate oxidase: MMAD_46090.
- L-Dihydroanticapsin <=> L-Anticapsin. L-Dihydroanticapsin + NAD+ <=> L-Anticapsin + NADH + H+ (R10917, EC 1.1.1.385). Catalysed by dihydroanticapsin dehydrogenase: bacC (MMAD_18390).
- Thiamin monophosphate <=> Thiamine. Thiamin monophosphate + H2O <=> Thiamine + Orthophosphate (R02135, EC 3.1.3.100). Catalysed by ribosome biogenesis GTPase / thiamine phosphate phosphatase: MMAD_15120.
- 2-trans,6-trans-Farnesal <=> Farnesoic acid. 2-trans,6-trans-Farnesal + NAD+ + H2O <=> Farnesoic acid + NADH + H+ (R08146, EC 1.2.1.3). Catalysed by aldehyde dehydrogenase (NAD+): MMAD_05220, MMAD_16080, MMAD_16220, MMAD_39040, MMAD_47280, MMAD_53600, MMAD_55800.
- 3-Ureidopropionate <=> beta-Alanine. 3-Ureidopropionate + H2O <=> beta-Alanine + CO2 + Ammonia (R00905, EC 3.5.1.6). Catalysed by beta-ureidopropionase / N-carbamoyl-L-amino-acid hydrolase: MMAD_13040.
- (R)-3-Ureidoisobutyrate <=> (R)-3-Amino-2-methylpropanoate. (R)-3-Ureidoisobutyrate + H2O <=> (R)-3-Amino-2-methylpropanoate + CO2 + Ammonia (R04666, EC 3.5.1.6). Catalysed by beta-ureidopropionase / N-carbamoyl-L-amino-acid hydrolase: MMAD_13040.
- Nicotinate <=> 6-Hydroxynicotinate. Nicotinate + H2O + 2 Ferricytochrome <=> 6-Hydroxynicotinate + 2 Ferrocytochrome + 2 H+ (R09473, EC 1.17.2.1). Catalysed by nicotinate dehydrogenase subunit A: MMAD_51030.
- L-Threonine <=> 2-Oxobutanoate. L-Threonine <=> 2-Oxobutanoate + Ammonia (R00996, EC 4.3.1.19). Catalysed by threonine dehydratase: ilvA, MMAD_29570.
- S-Adenosyl-L-homocysteine <=> S-Ribosyl-L-homocysteine. S-Adenosyl-L-homocysteine + H2O <=> S-Ribosyl-L-homocysteine + Adenine (R00194, EC 3.2.2.9). Catalysed by adenosylhomocysteine nucleosidase: mtnN.
- L-Cystathionine <=> L-Cysteine. L-Cystathionine + H2O <=> L-Cysteine + Ammonia + 2-Oxobutanoate (R01001, EC 4.4.1.1). Catalysed by cystathionine gamma-lyase: MMAD_21090.
- Propanoyl-CoA <=> Propenoyl-CoA. Propanoyl-CoA + Oxygen <=> Propenoyl-CoA + Hydrogen peroxide (R12356, EC 1.3.3.6). Catalysed by acyl-CoA oxidase: MMAD_36300.
- 3-Oxopropanoate <=> Acetyl-CoA. 3-Oxopropanoate + CoA + NAD+ <=> Acetyl-CoA + CO2 + NADH + H+ (R00705, EC 1.2.1.18, 1.2.1.27). Catalysed by malonate-semialdehyde dehydrogenase (acetylating) / methylmalonate-semialdehyde dehydrogenase: mmsA_1 (MMAD_03260), mmsA_2 (MMAD_11690).
- 3-Oxopropanoate <=> Acetyl-CoA. 3-Oxopropanoate + CoA + NADP+ <=> Acetyl-CoA + CO2 + NADPH + H+ (R00706, EC 1.2.1.18). Catalysed by malonate-semialdehyde dehydrogenase (acetylating) / methylmalonate-semialdehyde dehydrogenase: mmsA_1, mmsA_2.
- Cyclohexane-1-carboxylate <=> Cyclohexane-1-carbonyl-CoA. Cyclohexane-1-carboxylate + CoA + ATP <=> Cyclohexane-1-carbonyl-CoA + AMP + Diphosphate (R05620, EC 6.2.1.-). Catalysed by cyclohexanecarboxylate-CoA ligase: MMAD_16330.
- 2-Hydroxycyclohexane-1-carbonyl-CoA <=> 2-Oxocyclohexane-1-carbonyl-CoA. 2-Hydroxycyclohexane-1-carbonyl-CoA + NAD+ <=> 2-Oxocyclohexane-1-carbonyl-CoA + NADH + H+ (R05582, EC 1.1.1.-). Catalysed by 2-hydroxycyclohexanecarboxyl-CoA dehydrogenase: MMAD_13480, MMAD_31390, MMAD_39050, MMAD_55670.
- Acetoacetate <=> (R)-3-Hydroxybutanoate. (R)-3-Hydroxybutanoate + NAD+ <=> Acetoacetate + NADH + H+ (R01361, EC 1.1.1.30). Catalysed by 3-hydroxybutyrate dehydrogenase: MMAD_48510.
- 3-Aminopropanal <=> beta-Alanine. 3-Aminopropanal + NAD+ + H2O <=> beta-Alanine + NADH + H+ (R00904, EC 1.2.1.3). Catalysed by aldehyde dehydrogenase (NAD+): MMAD_05220, MMAD_16080, MMAD_16220, MMAD_39040, MMAD_47280, MMAD_53600, MMAD_55800.
- 8-Amino-7-(carboxyamino)nonanoate <=> Dethiobiotin. 8-Amino-7-(carboxyamino)nonanoate + ATP <=> Dethiobiotin + ADP + Orthophosphate (R12934, EC 6.3.3.3). Catalysed by dethiobiotin synthetase: bioD.
- UDP-2-acetamido-3-amino-2,3-dideoxy-alpha-D-glucuronate <=> UDP-2,3-diacetamido-2,3-dideoxy-alpha-D-glucuronate. Acetyl-CoA + UDP-2-acetamido-3-amino-2,3-dideoxy-alpha-D-glucuronate <=> CoA + UDP-2,3-diacetamido-2,3-dideoxy-alpha-D-glucuronate (R10100, EC 2.3.1.201). Catalysed by UDP-2-acetamido-3-amino-2,3-dideoxy-glucuronate N-acetyltransferase: MMAD_48090.
- 1D-myo-Inositol 3-phosphate <=> myo-Inositol. 1D-myo-Inositol 3-phosphate + H2O <=> myo-Inositol + Orthophosphate (R01187, EC 3.1.3.25). Catalysed by myo-inositol-1(or 4)-monophosphatase: MMAD_23600, impA (MMAD_27010).
- L-Arginine <=> Agmatine. L-Arginine <=> Agmatine + CO2 (R00566, EC 4.1.1.19). Catalysed by arginine decarboxylase: speA (MMAD_03410).
- gamma-Glutamyl-gamma-aminobutyraldehyde <=> 4-(L-gamma-Glutamylamino)butanoate. gamma-Glutamyl-gamma-aminobutyraldehyde + NAD+ + H2O <=> 4-(L-gamma-Glutamylamino)butanoate + NADH + H+ (R07417, EC 1.2.1.99). Catalysed by 4-(gamma-glutamylamino)butanal dehydrogenase: MMAD_17970.
- gamma-Glutamyl-gamma-aminobutyraldehyde <=> 4-(L-gamma-Glutamylamino)butanoate. gamma-Glutamyl-gamma-aminobutyraldehyde + NADP+ + H2O <=> 4-(L-gamma-Glutamylamino)butanoate + NADPH + H+ (R07418, EC 1.2.1.99). Catalysed by 4-(gamma-glutamylamino)butanal dehydrogenase: MMAD_17970.
- 2-Oxo-2,3-dihydrofuran-5-acetate <=> 3-Oxoadipate. 2-Oxo-2,3-dihydrofuran-5-acetate + H2O <=> 3-Oxoadipate (R02991, EC 3.1.1.24). Catalysed by 3-oxoadipate enol-lactonase: MMAD_18200; 3-oxoadipate enol-lactonase / 4-carboxymuconolactone decarboxylase: MMAD_03480.
- sn-Glycerol 3-phosphate <=> 1-Acyl-sn-glycerol 3-phosphate. sn-Glycerol 3-phosphate + Acyl-CoA <=> 1-Acyl-sn-glycerol 3-phosphate + CoA (R00851, EC 2.3.1.15). Catalysed by glycerol-3-phosphate O-acyltransferase: MMAD_38040.
- 1-Acyl-sn-glycerol 3-phosphate <=> Phosphatidate. Phosphatidate + CoA <=> 1-Acyl-sn-glycerol 3-phosphate + Acyl-CoA (R02241, EC 2.3.1.51). Catalysed by 1-acyl-sn-glycerol-3-phosphate acyltransferase: MMAD_34450.
- 1,2-Diacyl-sn-glycerol <=> Triacylglycerol. Triacylglycerol + CoA <=> 1,2-Diacyl-sn-glycerol + Acyl-CoA (R02251, EC 2.3.1.20). Catalysed by wax synthase / diacylglycerol O-acyltransferase: MMAD_05100, MMAD_15070, MMAD_16390, MMAD_34900, MMAD_38060, MMAD_44170, MMAD_55850; diacylglycerol O-acyltransferase / trehalose O-mycolyltransferase / mycolyltransferase Ag85: fbpA, fbpC, fbpB_1, MMAD_29960, fbpB_2, MMAD_52850.
- 1-Pyrroline-4-hydroxy-2-carboxylate <=> 2,5-Dioxopentanoate. 1-Pyrroline-4-hydroxy-2-carboxylate + H2O <=> 2,5-Dioxopentanoate + Ammonia (R02280, EC 3.5.4.22). Catalysed by 1-pyrroline-4-hydroxy-2-carboxylate deaminase: dapA_1 (MMAD_17960).
- 2,5-Dioxopentanoate <=> 2-Oxoglutarate. 2,5-Dioxopentanoate + NADP+ + H2O <=> 2-Oxoglutarate + NADPH + H+ (R00264, EC 1.2.1.3). Catalysed by aldehyde dehydrogenase (NAD+): MMAD_05220, MMAD_16080, MMAD_16220, MMAD_39040, MMAD_47280, MMAD_53600, MMAD_55800.
- 1-Acylglycerol <=> Glycerol. 1-Acylglycerol + H2O <=> Glycerol + Fatty acid (R01351, EC 3.1.1.23). Catalysed by acylglycerol lipase: MMAD_53000.
- Toluene <=> Benzyl alcohol. Benzyl alcohol + 2 Oxidized ferredoxin + H2O <=> Toluene + Oxygen + 2 Reduced ferredoxin + 2 H+ (R02550, EC 1.14.13.-). Catalysed by toluene monooxygenase system protein A: MMAD_01710; toluene monooxygenase system ferredoxin subunit: nirD (MMAD_01690); toluene monooxygenase system protein D: MMAD_01680; toluene monooxygenase system protein E: MMAD_01670.
- 4,5-Dihydroxyphthalate <=> 3,4-Dihydroxybenzoate. 4,5-Dihydroxyphthalate <=> 3,4-Dihydroxybenzoate + CO2 (R01635, EC 4.1.1.55). Catalysed by 4,5-dihydroxyphthalate decarboxylase: MMAD_18840.
- L-Arogenate <=> L-Phenylalanine. L-Arogenate <=> L-Phenylalanine + H2O + CO2 (R00691, EC 4.2.1.51, 4.2.1.91). Catalysed by cyclohexadienyl dehydratase: MMAD_47930; prephenate dehydratase: pheA.
- L-Glutamate 5-semialdehyde <=> L-Glutamate. L-Glutamate 5-semialdehyde + NADP+ + H2O <=> L-Glutamate + NADPH + H+ (R13148, EC 1.2.1.88). Catalysed by 1-pyrroline-5-carboxylate dehydrogenase: pruA (MMAD_41820).
- Benzene <=> Phenol. Benzene + Oxygen + NADH + H+ <=> Phenol + NAD+ + H2O (R10042, EC 1.14.13.244). Catalysed by phenol/toluene 2-monooxygenase (NADH) P3/A3: mphN (MMAD_31810); phenol/toluene 2-monooxygenase (NADH) P2/A2: MMAD_31790.
- Phenol <=> Catechol. Phenol + Oxygen + NADH + H+ <=> Catechol + NAD+ + H2O (R10043, EC 1.14.13.244). Catalysed by phenol/toluene 2-monooxygenase (NADH) P3/A3: mphN; phenol/toluene 2-monooxygenase (NADH) P2/A2: MMAD_31790.
- D-Arginine <=> 5-Guanidino-2-oxopentanoate. D-Arginine + Acceptor + H2O <=> 5-Guanidino-2-oxopentanoate + Ammonia + Reduced acceptor (R11018, EC 1.4.99.6). Catalysed by D-arginine dehydrogenase: dauA (MMAD_03290).
- UDP-N-acetyl-D-mannosamine <=> UDP-N-acetyl-D-mannosaminouronate. UDP-N-acetyl-D-mannosamine + 2 NAD+ + H2O <=> UDP-N-acetyl-D-mannosaminouronate + 2 NADH + 2 H+ (R03317, EC 1.1.1.336). Catalysed by UDP-N-acetyl-D-mannosaminuronic acid dehydrogenase: MMAD_14420.
- UDP-alpha-D-galactose <=> UDP-alpha-D-galactofuranose (R00505, EC 5.4.99.9). Catalysed by UDP-galactopyranose mutase: glf (MMAD_51800).
- Hexadecanoic acid <=> Palmitoyl-CoA. ATP + Hexadecanoic acid + CoA <=> AMP + Palmitoyl-CoA + Diphosphate (R01280, EC 6.2.1.3). Catalysed by long-chain-fatty-acid---CoA ligase: MMAD_15820, MMAD_16150, MMAD_34500, MMAD_39790.
- Ubiquinone + NADH + H+ => Ubiquinol + NAD+. Ubiquinone + NADH + H+ + 4 H+ <=> Ubiquinol + NAD+ + 4 H+ (R11945, EC 7.1.1.2). Catalysed by NADH-quinone oxidoreductase subunit A: nuoA (MMAD_17260); NADH-quinone oxidoreductase subunit B: nuoB (MMAD_17250); NADH-quinone oxidoreductase subunit C: nuoC (MMAD_17240); NADH-quinone oxidoreductase subunit D: nuoD (MMAD_17230); NADH-quinone oxidoreductase subunit E: MMAD_17220, MMAD_31780; NADH-quinone oxidoreductase subunit F: nuoF (MMAD_17210), MMAD_31770; NADH-quinone oxidoreductase subunit G: nuoG (MMAD_17200); NADH-quinone oxidoreductase subunit H: nuoH (MMAD_17190); NADH-quinone oxidoreductase subunit I: nuoI (MMAD_17180); NADH-quinone oxidoreductase subunit J: MMAD_17170; NADH-quinone oxidoreductase subunit K: nuoK (MMAD_17160); NADH-quinone oxidoreductase subunit L: nuoL (MMAD_17150); NADH-quinone oxidoreductase subunit M: nuoM (MMAD_17140); NADH-quinone oxidoreductase subunit N: nuoN (MMAD_17130).
- D-Ribose 5-phosphate <=> 5-Phospho-alpha-D-ribose 1-diphosphate. ATP + D-Ribose 5-phosphate <=> AMP + 5-Phospho-alpha-D-ribose 1-diphosphate (R01049, EC 2.7.6.1). Catalysed by ribose-phosphate pyrophosphokinase: prs (MMAD_43660).
- Anthranilate <=> Catechol. Anthranilate + Oxygen + NADH + H+ <=> Catechol + Ammonia + CO2 + NAD+ (R00823, EC 1.14.12.1). Catalysed by anthranilate 1,2-dioxygenase ferredoxin component: MMAD_18890.
- Anthranilate <=> Catechol. Anthranilate + Oxygen + NADPH + H+ <=> Catechol + Ammonia + CO2 + NADP+ (R00825, EC 1.14.12.1). Catalysed by anthranilate 1,2-dioxygenase ferredoxin component: MMAD_18890.
- D-Ribose 5-phosphate + D-Glyceraldehyde 3-phosphate + L-Glutamine <=> Pyridoxal phosphate. D-Ribose 5-phosphate + D-Glyceraldehyde 3-phosphate + L-Glutamine <=> Pyridoxal phosphate + L-Glutamate + 3 H2O + Orthophosphate (R10089, EC 4.3.3.6). Catalysed by pyridoxal 5'-phosphate synthase pdxS subunit: pdxS (MMAD_24820); pyridoxal 5'-phosphate synthase pdxT subunit: pdxT (MMAD_24840).
- 2-Oxoadipate <=> Glutaryl-CoA. 2-Oxoadipate + CoA + NAD+ <=> Glutaryl-CoA + CO2 + NADH + H+ (R01933, EC 1.2.1.-). Catalysed by dihydrolipoyl dehydrogenase: lpdA.
- 3-Dehydroshikimate <=> 3,4-Dihydroxybenzoate. 3-Dehydroshikimate <=> 3,4-Dihydroxybenzoate + H2O (R01627, EC 4.2.1.118). Catalysed by 3-dehydroshikimate dehydratase: MMAD_03570.
- Malonyl-[acyl-carrier protein] + Hexadecanoyl-[acp] <=> 3-Oxostearoyl-[acp]. Hexadecanoyl-[acp] + Malonyl-[acyl-carrier protein] <=> 3-Oxostearoyl-[acp] + Acyl-carrier protein + CO2 (R07762, EC 2.3.1.179, 2.3.1.-). Catalysed by 3-oxoacyl-[acyl-carrier-protein] synthase II: fabF, MMAD_28230; fatty acid synthase, bacteria type: MMAD_38630.
- 3-Oxostearoyl-[acp] <=> (3R)-3-Hydroxyoctadecanoyl-[acyl-carrier protein]. 3-Oxostearoyl-[acp] + NADPH + H+ <=> (3R)-3-Hydroxyoctadecanoyl-[acyl-carrier protein] + NADP+ (R07763, EC 1.1.1.100, 2.3.1.-). Catalysed by 3-oxoacyl-[acyl-carrier protein] reductase: MMAD_00850, MMAD_01200, MMAD_02920, fabG_1, MMAD_15840, MMAD_18860, MMAD_19050, fabG_3, MMAD_27840, MMAD_27850, MMAD_33190, MMAD_33200, MMAD_36050, MMAD_39390, MMAD_48420, MMAD_50660; fatty acid synthase, bacteria type: MMAD_38630.
- (3R)-3-Hydroxyoctadecanoyl-[acyl-carrier protein] <=> (2E)-Octadecenoyl-[acp]. (3R)-3-Hydroxyoctadecanoyl-[acyl-carrier protein] <=> (2E)-Octadecenoyl-[acp] + H2O (R07764, EC 2.3.1.-). Catalysed by fatty acid synthase, bacteria type: MMAD_38630.
- (2E)-Octadecenoyl-[acp] <=> Octadecanoyl-[acyl-carrier protein]. (2E)-Octadecenoyl-[acp] + NADH + H+ <=> Octadecanoyl-[acyl-carrier protein] + NAD+ (R07765, EC 1.3.1.9, 2.3.1.-). Catalysed by enoyl-[acyl-carrier protein] reductase II: MMAD_05730; fatty acid synthase, bacteria type: MMAD_38630.
- Retinol <=> Retinal. Retinol + NAD+ <=> Retinal + NADH + H+ (R02124, EC 1.1.1.1). Catalysed by alcohol dehydrogenase: MMAD_07190, adh_2 (MMAD_17860); S-(hydroxymethyl)glutathione dehydrogenase / alcohol dehydrogenase: MMAD_47350, MMAD_55040.
- CoA <=> Acyl-carrier protein. CoA + Apo-[acyl-carrier protein] <=> Adenosine 3',5'-bisphosphate + Acyl-carrier protein (R01625, EC 2.7.8.7). Catalysed by holo-[acyl-carrier protein] synthase: acpS (MMAD_38620); enterobactin synthetase component D / holo-[acyl-carrier protein] synthase: MMAD_22780.
- Acyl-carrier protein <=> Pantetheine 4'-phosphate. Acyl-carrier protein + H2O <=> Pantetheine 4'-phosphate + Apo-[acyl-carrier protein] (R01623, EC 3.1.4.14). Catalysed by [acyl-carrier-protein] phosphodiesterase: MMAD_22770.
- Pantetheine 4'-phosphate <=> Dephospho-CoA. Dephospho-CoA + H2O <=> Pantetheine 4'-phosphate + AMP (R03036, EC 3.6.1.9). Catalysed by nucleoside triphosphate diphosphatase: mazG (MMAD_43620).
- Hexadecanoyl-[acp] <=> Hexadecenoyl-[acyl-carrier protein]. Hexadecanoyl-[acp] + 2 Reduced ferredoxin + Oxygen + 2 H+ <=> Hexadecenoyl-[acyl-carrier protein] + 2 Oxidized ferredoxin + 2 H2O (R08161, EC 1.14.19.2). Catalysed by acyl-[acyl-carrier protein] desaturase: MMAD_46760; acyl-[acyl-carrier protein] desaturase: MMAD_42850.
- Hexadecanoyl-[acp] <=> Palmitoyl-CoA. Hexadecanoyl-[acp] + CoA <=> Palmitoyl-CoA + Acyl-carrier protein (R10700, EC 2.3.1.-). Catalysed by fatty acid synthase, bacteria type: MMAD_38630.
- Acetoacetyl-CoA <=> Acetoacetate. ATP + Acetoacetate + CoA <=> AMP + Diphosphate + Acetoacetyl-CoA (R01357, EC 6.2.1.16). Catalysed by acetoacetyl-CoA synthetase: MMAD_07150.
- Acetoacetyl-CoA <=> (S)-3-Hydroxybutanoyl-CoA. (S)-3-Hydroxybutanoyl-CoA + NADP+ <=> Acetoacetyl-CoA + NADPH + H+ (R01976, EC 1.1.1.157). Catalysed by 3-hydroxybutyryl-CoA dehydrogenase: fadB2.
- (S)-3-Hydroxybutanoyl-CoA <=> (R)-3-Hydroxybutanoyl-CoA (R03276, EC 5.1.2.3). Catalysed by 3-hydroxyacyl-CoA dehydrogenase / enoyl-CoA hydratase / 3-hydroxybutyryl-CoA epimerase: fadB.
- 3-Oxopropanoate <=> beta-Alanine. beta-Alanine + 2-Oxoglutarate <=> 3-Oxopropanoate + L-Glutamate (R00908, EC 2.6.1.19, 2.6.1.55). Catalysed by 4-aminobutyrate aminotransferase / (S)-3-amino-2-methylpropionate transaminase / 5-aminovalerate transaminase: gabT; taurine---2-oxoglutarate transaminase: MMAD_03250.
- Propanoyl-CoA <=> Propanoyl phosphate. Propanoyl-CoA + Orthophosphate <=> Propanoyl phosphate + CoA (R00921, EC 2.3.1.8). Catalysed by phosphate acetyltransferase: pta.
- Propanoyl-CoA <=> 2-Methylacetoacetyl-CoA. Propanoyl-CoA + Acetyl-CoA <=> CoA + 2-Methylacetoacetyl-CoA (R00927, EC 2.3.1.16). Catalysed by acetyl-CoA acyltransferase: MMAD_01300, MMAD_19640, MMAD_25170, MMAD_39360, MMAD_42470, ltp1.
- 2,5-Dichloro-4-oxohex-2-enedioate <=> 2,5-Dichloro-carboxymethylenebut-2-en-4-olide. 2,5-Dichloro-carboxymethylenebut-2-en-4-olide + H2O <=> 2,5-Dichloro-4-oxohex-2-enedioate (R06835, EC 3.1.1.45). Catalysed by carboxymethylenebutenolidase: MMAD_22990, MMAD_29700, MMAD_52950.
- L-Glutamate <=> L-Glutamine. L-Glutamine + H2O <=> L-Glutamate + Ammonia (R00256, EC 3.5.1.2, 6.3.5.5). Catalysed by carbamoyl-phosphate synthase large subunit: carB; carbamoyl-phosphate synthase small subunit: carA; phosphoribosylformylglycinamidine synthase subunit PurQ / glutaminase: purQ.
- 2-Oxoglutarate <=> L-Glutamate. 2 L-Glutamate + NADP+ <=> L-Glutamine + 2-Oxoglutarate + NADPH + H+ (R00114, EC 1.4.1.13). Catalysed by glutamate synthase (NADPH) large chain: MMAD_27140, MMAD_52290; glutamate synthase (NADPH) small chain: MMAD_27150, gltD.
- L-Glutamate <=> (S)-1-Pyrroline-5-carboxylate. (S)-1-Pyrroline-5-carboxylate + NAD+ + 2 H2O <=> L-Glutamate + NADH + H+ (R00707, EC 1.2.1.88). Catalysed by 1-pyrroline-5-carboxylate dehydrogenase: pruA.
- 2-Oxoglutarate <=> L-Glutamate. L-Glutamate + NAD+ + H2O <=> 2-Oxoglutarate + Ammonia + NADH + H+ (R00243, EC 1.4.1.2). Catalysed by glutamate dehydrogenase: gdh_2 (MMAD_38010).
- L-erythro-4-Hydroxyglutamate <=> L-1-Pyrroline-3-hydroxy-5-carboxylate. L-1-Pyrroline-3-hydroxy-5-carboxylate + NAD+ + 2 H2O <=> L-erythro-4-Hydroxyglutamate + NADH + H+ (R04444, EC 1.2.1.88). Catalysed by 1-pyrroline-5-carboxylate dehydrogenase: pruA.
- L-erythro-4-Hydroxyglutamate <=> L-1-Pyrroline-3-hydroxy-5-carboxylate. L-1-Pyrroline-3-hydroxy-5-carboxylate + NADP+ + 2 H2O <=> L-erythro-4-Hydroxyglutamate + NADPH + H+ (R04445, EC 1.2.1.88). Catalysed by 1-pyrroline-5-carboxylate dehydrogenase: pruA.
- L-erythro-4-Hydroxyglutamate <=> L-4-Hydroxyglutamate semialdehyde. L-erythro-4-Hydroxyglutamate + NADH + H+ <=> L-4-Hydroxyglutamate semialdehyde + NAD+ + H2O (R05051, EC 1.2.1.88). Catalysed by 1-pyrroline-5-carboxylate dehydrogenase: pruA.
- Glyoxylate <=> Glycolate. Glycolate + Acceptor <=> Glyoxylate + Reduced acceptor (R00476, EC 1.1.99.14). Catalysed by glycolate dehydrogenase FAD-linked subunit: dld, MMAD_41200.
- Hydroxypyruvate <=> 2-Hydroxy-3-oxopropanoate (R01394, EC 5.3.1.22). Catalysed by hydroxypyruvate isomerase: MMAD_37380.
- Glycine <=> L-Threonine. L-Threonine <=> Glycine + Acetaldehyde (R00751, EC 4.1.2.48). Catalysed by threonine aldolase: MMAD_48670, MMAD_51060.
- alpha-Aminopropiononitrile <=> Alanine. alpha-Aminopropiononitrile + 2 H2O <=> Alanine + Ammonia (R03542, EC 3.5.5.1). Catalysed by nitrilase: MMAD_29040.
- gamma-Amino-gamma-cyanobutanoate <=> Glutamate. gamma-Amino-gamma-cyanobutanoate + 2 H2O <=> Glutamate + Ammonia (R01887, EC 3.5.5.1). Catalysed by nitrilase: MMAD_29040.
- Pyruvate <=> (S)-Lactate. (S)-Lactate + 2 Ferricytochrome c <=> Pyruvate + 2 Ferrocytochrome c + 2 H+ (R00196, EC 1.1.2.3). Catalysed by L-lactate dehydrogenase (cytochrome): lldD2 (MMAD_30200).
- (S)-Lactate <=> Acetate. (S)-Lactate + Oxygen <=> Acetate + CO2 + H2O (R00319, EC 1.13.12.4). Catalysed by lactate 2-monooxygenase: MMAD_21890.
- Acetate <=> Acetyl adenylate. ATP + Acetate <=> Diphosphate + Acetyl adenylate (R00316, EC 6.2.1.1). Catalysed by acetyl-CoA synthetase: MMAD_49540.
- Acetyl adenylate <=> Acetyl-CoA. Acetyl adenylate + CoA <=> AMP + Acetyl-CoA (R00236, EC 6.2.1.1). Catalysed by acetyl-CoA synthetase: MMAD_49540.
- Acetaldehyde <=> Acetate. Acetaldehyde + NAD+ + H2O <=> Acetate + NADH + H+ (R00710, EC 1.2.1.3). Catalysed by aldehyde dehydrogenase (NAD+): MMAD_05220, MMAD_16080, MMAD_16220, MMAD_39040, MMAD_47280, MMAD_53600, MMAD_55800.
- Acetaldehyde <=> Acetate. Acetaldehyde + NADP+ + H2O <=> Acetate + NADPH + H+ (R00711, EC 1.2.1.-). Catalysed by aldehyde dehydrogenase: MMAD_49550.
- Acetyl phosphate <=> Acetate. Acetyl phosphate + H2O <=> Acetate + Orthophosphate (R00317, EC 3.6.1.7). Catalysed by acylphosphatase: acyP (MMAD_21330).
- Pyruvate <=> L-Cysteine. L-Cysteine + H2O <=> Hydrogen sulfide + Pyruvate + Ammonia (R00782, EC 4.4.1.1). Catalysed by cystathionine gamma-lyase: MMAD_21090.
- L-Cystine <=> Thiocysteine. L-Cystine + H2O <=> Pyruvate + Ammonia + Thiocysteine (R02408, EC 4.4.1.1). Catalysed by cystathionine gamma-lyase: MMAD_21090.
- L-Cysteate <=> Pyruvate. L-Cysteate + H2O <=> Pyruvate + HSO3- + Ammonia (R07634, EC 4.4.1.25). Catalysed by L-cysteate sulfo-lyase: MMAD_31310.
- D-Alanine <=> D-Alanyl-D-alanine. ATP + 2 D-Alanine <=> ADP + Orthophosphate + D-Alanyl-D-alanine (R01150, EC 6.3.2.4). Catalysed by D-alanine-D-alanine ligase: ddl (MMAD_21100), MMAD_33630.
- Pyruvate <=> Mercaptopyruvate. Mercaptopyruvate + Thioredoxin <=> Hydrogen sulfide + Pyruvate + Thioredoxin disulfide (R03105, EC 2.8.1.2). Catalysed by thiosulfate/3-mercaptopyruvate sulfurtransferase: sseA (MMAD_14410), MMAD_46910, sseB (MMAD_48740).
- Pyruvate <=> Acetate. Pyruvate + Ubiquinone + H2O <=> Acetate + Ubiquinol + CO2 (R03145, EC 1.2.5.1). Catalysed by pyruvate dehydrogenase (quinone): MMAD_19750.
- L-Cysteine + [Enzyme]-cysteine <=> [Enzyme]-S-sulfanylcysteine. [Enzyme]-cysteine + L-Cysteine <=> [Enzyme]-S-sulfanylcysteine + L-Alanine (R07460, EC 2.8.1.7). Catalysed by cysteine desulfurase: MMAD_20720.
- 3-Sulfino-L-alanine <=> Hypotaurine. 3-Sulfino-L-alanine <=> Hypotaurine + CO2 (R02466, EC 4.1.1.15). Catalysed by glutamate decarboxylase: MMAD_12470.
- Taurine <=> L-Cysteate. L-Cysteate <=> Taurine + CO2 (R01682, EC 4.1.1.15). Catalysed by glutamate decarboxylase: MMAD_12470.
- Taurine <=> Sulfoacetaldehyde. Taurine + 2-Oxoglutarate <=> Sulfoacetaldehyde + L-Glutamate (R01684, EC 2.6.1.55). Catalysed by taurine---2-oxoglutarate transaminase: MMAD_03250.
- Phosphoenolpyruvate <=> Pyruvate. Nucleoside triphosphate + Pyruvate <=> NDP + Phosphoenolpyruvate (R02320, EC 2.7.1.40). Catalysed by pyruvate kinase: pyk.
- Phosphoenolpyruvate <=> Enolpyruvoyl-2-diphospho-5'-guanosine. Phosphoenolpyruvate + GTP <=> Enolpyruvoyl-2-diphospho-5'-guanosine + Diphosphate (R12646, EC 2.7.7.105). Catalysed by 2-phospho-L-lactate/phosphoenolpyruvate guanylyltransferase: cofC.
- Enolpyruvoyl-2-diphospho-5'-guanosine <=> Dehydro coenzyme F420-0. Enolpyruvoyl-2-diphospho-5'-guanosine + 7,8-Didemethyl-8-hydroxy-5-deazariboflavin <=> GMP + Dehydro coenzyme F420-0 (R12648, EC 2.7.8.28). Catalysed by LPPG:FO 2-phospho-L-lactate transferase: cofD.
- Dehydro coenzyme F420-0 <=> Coenzyme F420-0. Coenzyme F420-0 + FMN <=> Dehydro coenzyme F420-0 + Reduced FMN (R12720, EC 1.3.8.17). Catalysed by dehydro coenzyme F420 reductase / coenzyme F420-0:L-glutamate ligase / coenzyme F420-1:gamma-L-glutamate ligase: fbiB.
- Oxaloacetate <=> L-Aspartate. L-Aspartate + H2O + Oxygen <=> Oxaloacetate + Ammonia + Hydrogen peroxide (R00357, EC 1.4.3.16). Catalysed by L-aspartate oxidase: nadB.
- Glyoxylate <=> Glycolate. Glycolate + NAD+ <=> Glyoxylate + NADH + H+ (R00717, EC 1.1.1.26). Catalysed by glyoxylate reductase: MMAD_02440.
- 2-Oxoglutarate <=> Succinyl-CoA. 2-Oxoglutarate + CoA + NAD+ <=> Succinyl-CoA + CO2 + NADH + H+ (R08549, EC 1.2.1.105). Catalysed by dihydrolipoyl dehydrogenase: lpdA; multifunctional 2-oxoglutarate metabolism enzyme: kgd.
- D-Glutamate <=> D-Glutamine. D-Glutamine + H2O <=> D-Glutamate + Ammonia (R01579, EC 3.5.1.2). Catalysed by phosphoribosylformylglycinamidine synthase subunit PurQ / glutaminase: purQ.
- (3S)-Citramalyl-CoA <=> (S)-2-Methylmalate. Succinyl-CoA + (S)-2-Methylmalate <=> Succinate + (3S)-Citramalyl-CoA (R03154, EC 2.8.3.22). Catalysed by itaconate CoA-transferase: MMAD_39380, MMAD_55320.
- Lanosterol <=> 4,4-Dimethyl-5alpha-cholesta-8,14,24-trien-3beta-ol. Lanosterol + 6 Reduced ferredoxin + 6 H+ + 3 Oxygen <=> 4,4-Dimethyl-5alpha-cholesta-8,14,24-trien-3beta-ol + Formate + 6 Oxidized ferredoxin + 4 H2O (R12323, EC 1.14.15.36). Catalysed by sterol 14alpha-demethylase: MMAD_47320.
- 5'-Methylthioadenosine <=> 5'-S-Methyl-5'-thioinosine. 5'-Methylthioadenosine + H2O <=> 5'-S-Methyl-5'-thioinosine + Ammonia (R09660, EC 3.5.4.31). Catalysed by 5-methylthioadenosine/S-adenosylhomocysteine deaminase: MMAD_35520.
